Polycyclic aromatic hydrocarbon degradation in Nitrosomonas sp. (strain Is79A3)
Subsystem of Path2Models BMID000000140629, a genome-scale metabolic model of Nitrosomonas sp. (strain Is79A3). It holds 1 reaction and 1 gene.
The model assigns no subsystems; reactions are grouped by the KEGG pathway of their KEGG reaction, so a group may be only a fragment of its pathway. Arrows are two-way because the pipeline did not curate directions.

1. Protocatechuate:oxygen 3,4-oxidoreductase (decyclizing) (MNXR4119_i), EC 1.13.11.3
   2 H(+) + 3-carboxy-cis,cis-muconate(3-) ⇌ 3,4-dihydroxybenzoate + dioxygen  (intracellular)
   Genes: Nit79A3_3339
   KEGG R01631